De Novo Triacylglycerol Biosynthesis TG(a-21:0/19:0/a-15:0) (PW147928)

Organism: Mus musculus
Category: Metabolic
Propagated by homology from PW039015

Reactions among these elements
1. Dihydroxyacetone phosphate + NADH => Glycerol 3-phosphate + NAD; catalyst: Glycerol-3-phosphate dehydrogenase [NAD(+)], cytoplasmic (Gpd1)
2. Anteisoheneicosanoyl-CoA + Glycerol 3-phosphate => Coenzyme A + LysoPA(a-21:0/0:0); catalyst: Glycerol-3-phosphate acyltransferase (Gpam)
3. LysoPA(a-21:0/0:0) + Nonadecanoyl-CoA => Coenzyme A + PA(a-21:0/19:0); catalyst: 1-Acyl-sn-glycerol-3-phosphate acyltransferase
4. PA(a-21:0/19:0) + Water => DG(a-21:0/19:0/0:0) + Phosphate; catalyst: Phosphatidate phosphatase
5. DG(a-21:0/19:0/0:0) + Anteisopentadecanoyl-CoA => TG(a-21:0/19:0/a-15:0) + Coenzyme A; catalyst: Diacylglycerol O-acyltransferase

Proteins
Glycerol-3-phosphate dehydrogenase [NAD(+)], cytoplasmic (Gpd1, P13707)

Metabolites
Anteisoheneicosanoyl-CoA; Anteisopentadecanoyl-CoA; Coenzyme A; DG(a-21:0/19:0/0:0); Dihydroxyacetone phosphate; Glycerol 3-phosphate; Hydrogen Ion; LysoPA(a-21:0/0:0); NAD; NADH; Nonadecanoyl-CoA; PA(a-21:0/19:0); Phosphate; TG(a-21:0/19:0/a-15:0); Water

Description
A triglyceride (TG, triacylglycerol, TAG, or triacylglyceride) is an ester derived from glycerol and three fatty acids. Triglycerides are the main constituents of body fat in humans and other animals, as well as vegetable fat. They are also present in the blood to enable the bidirectional transference of adipose fat and blood glucose from the liver, and are a major component of human skin oils. (Wikipedia) De novo biosynthesis of triglycerides is also known as the phosphatidic acid pathway, and it is mainly associated with the liver and adipose tissue. All membrane-localized enzymes are coloured dark green in the image. First, dihydroxyacetone phosphate (or glycerone phosphate) from glycolysis is used by the cytosolic enzyme glycerol-3-phosphate dehydrogenase [NAD(+)] to synthesize sn-glycerol 3-phosphate. Second, the mitochondrial outer membrane enzyme glycerol-3-phosphate acyltransferase esterifies an acyl-group to the sn-1 position of sn-glycerol 3-phosphate to form 1-acyl-sn-glycerol 3-phosphate (lysophosphatidic acid or LPA). The next three steps are localized to the endoplasmic reticulum membrane. The enzyme 1-acyl-sn-glycerol-3-phosphate acyltransferase converts LPA into phosphatidic acid (1,2-diacyl-sn-glycerol 3-phosphate) by esterifying an acyl-group to the sn-2 position of the glycerol backbone. Next, magnesium-dependent phosphatidate phosphatase catalyzes the conversion of phosphatidic acid into diacylglycerol. Last, the enzyme diacylglycerol O-acyltransferase synthesizes triacylglycerol from diacylglycerol and a fatty acyl-CoA.